Organism: Rattus norvegicus
Category: Metabolic
Propagated by homology from PW022278

Summary
A triglyceride (TG, triacylglycerol, TAG, or triacylglyceride) is an ester derived from glycerol and three fatty acids. Triglycerides are the main constituents of body fat in humans and other animals, as well as vegetable fat. They are also present in the blood to enable the bidirectional transference of adipose fat and blood glucose from the liver, and are a major component of human skin oils. (Wikipedia) De novo biosynthesis of triglycerides is also known as the phosphatidic acid pathway, and it is mainly associated with the liver and adipose tissue. All membrane-localized enzymes are coloured dark green in the image. First, dihydroxyacetone phosphate (or glycerone phosphate) from glycolysis is used by the cytosolic enzyme glycerol-3-phosphate dehydrogenase [NAD(+)] to synthesize sn-glycerol 3-phosphate. Second, the mitochondrial outer membrane enzyme glycerol-3-phosphate acyltransferase esterifies an acyl-group to the sn-1 position of sn-glycerol 3-phosphate to form 1-acyl-sn-glycerol 3-phosphate (lysophosphatidic acid or LPA). The next three steps are localized to the endoplasmic reticulum membrane. The enzyme 1-acyl-sn-glycerol-3-phosphate acyltransferase converts LPA into phosphatidic acid (1,2-diacyl-sn-glycerol 3-phosphate) by esterifying an acyl-group to the sn-2 position of the glycerol backbone. Next, magnesium-dependent phosphatidate phosphatase catalyzes the conversion of phosphatidic acid into diacylglycerol. Last, the enzyme diacylglycerol O-acyltransferase synthesizes triacylglycerol from diacylglycerol and a fatty acyl-CoA.

Proteins
Glycerol-3-phosphate dehydrogenase [NAD(+)], cytoplasmic (Gpd1, Q5I0F4)

Metabolites
Coenzyme A; DG(16:1(9Z)/22:1(13Z)/0:0); Dihydroxyacetone phosphate; Erucoyl-CoA; Glycerol 3-phosphate; Hydrogen Ion; LysoPA(16:1(9Z)/0:0); NAD; NADH; PA(16:1(9Z)/22:1(13Z)); Palmitoleyl-CoA; Phosphate; TG(16:1(9Z)/22:1(13Z)/16:1(9Z)); Water

Reactions among these elements
1. Dihydroxyacetone phosphate + NADH => Glycerol 3-phosphate + NAD; catalysed by Glycerol-3-phosphate dehydrogenase [NAD(+)], cytoplasmic
2. Palmitoleyl-CoA + Glycerol 3-phosphate => Coenzyme A + LysoPA(16:1(9Z)/0:0); catalysed by Glycerol-3-phosphate acyltransferase (Gpat2), glycerol-3-phosphate acyltransferase
3. LysoPA(16:1(9Z)/0:0) + Erucoyl-CoA => Coenzyme A + PA(16:1(9Z)/22:1(13Z)); catalysed by 1-Acyl-sn-glycerol-3-phosphate acyltransferase
4. PA(16:1(9Z)/22:1(13Z)) + Water => DG(16:1(9Z)/22:1(13Z)/0:0) + Phosphate; catalysed by Phosphatidate phosphatase
5. DG(16:1(9Z)/22:1(13Z)/0:0) + Palmitoleyl-CoA => TG(16:1(9Z)/22:1(13Z)/16:1(9Z)) + Coenzyme A; catalysed by Diacylglycerol O-acyltransferase

Pathway: De Novo Triacylglycerol Biosynthesis TG(16:1(9Z)/22:1(13Z)/16:1(9Z)) (PW172505)